One subsystem of SRR9220019.asm1 (Gibbons-Lab/2021_microbiome_course_data), a genome-scale metabolic model of an organism or community that the file does not name: 5 reactions and 5 genes.
The model file names no subsystems; reactions are grouped by the subsystem or pathway that their identifiers have in BiGG, VMH, KEGG or MetaCyc, so a group may be only a fragment of its pathway.

1. 3  nucleotidase  guanosine 3  phosphate, EC 3.1.3.6
   Guanosine 3 phosphate + H2O ⇌ Guanosine + Phosphate  (cytosol)
   Genes: k141_107_11

2. Deoxycytidine kinase, EC 2.7.1.145, 2.7.1.213, 2.7.1.74
   ATP + Deoxycytidine → ADP + DCMP + H+  (cytosol)
   Genes: k141_95_182

3. Phosphoribosylformylglycinamidine synthase, EC 6.3.5.3
   ATP + N2-Formyl-N1-(5-phospho-D-ribosyl)glycinamide + L-Glutamine + H2O → ADP + 2-(Formamido)-N1-(5-phospho-D-ribosyl)acetamidine + L-Glutamate + 2 H+ + Phosphate  (cytosol)
   Genes: k141_29_333

4. Phosphoribosylaminoimidazole synthetase, EC 6.3.3.1
   ATP + 2-(Formamido)-N1-(5-phospho-D-ribosyl)acetamidine → ADP + 5-amino-1-(5-phospho-D-ribosyl)imidazole + H+ + Phosphate  (cytosol)
   Genes: k141_29_271

5. Uricase, EC 1.7.3.3
   2 H2O + O2 + Urate → Allantoin + CO2 + Hydrogen peroxide  (cytosol)
   Genes: k141_37_9

Subsystem: Nucleotides and nucleic acids